A KEGG organism pathway
Organism: Streptomyces lydicus 103 (Prokaryotes > Bacteria > Actinomycetota > Streptomyces)
Projected from a reference pathway through KEGG orthologs, so not all of it need apply to this organism.
Only part of this genome's gene assignments is listed here.

Reactions
  Malonyl-CoA => Dodecanoyl-[acyl-carrier protein]. Malonyl-CoA + Acetyl-CoA <=> Dodecanoyl-[acyl-carrier protein] (R11671). Catalysed by 3-oxoacyl-[acyl-carrier protein] reductase: SL103_09795, SL103_09995, SL103_11190, SL103_14080, SL103_14715, SL103_15005, SL103_16680, SL103_20525, SL103_24535, SL103_25880, SL103_29620; [acyl-carrier-protein] S-malonyltransferase: SL103_06970.

This pathway is Prodigiosin biosynthesis - Streptomyces lydicus 103.
KEGG pathway slc00333
Class: Metabolism > Biosynthesis of other secondary metabolites
